Organism: Homo sapiens
Category: Metabolic

Description
A triglyceride (TG, triacylglycerol, TAG, or triacylglyceride) is an ester derived from glycerol and three fatty acids. Triglycerides are the main constituents of body fat in humans and other animals, as well as vegetable fat. They are also present in the blood to enable the bidirectional transference of adipose fat and blood glucose from the liver, and are a major component of human skin oils. (Wikipedia) De novo biosynthesis of triglycerides is also known as the phosphatidic acid pathway, and it is mainly associated with the liver and adipose tissue. All membrane-localized enzymes are coloured dark green in the image. First, dihydroxyacetone phosphate (or glycerone phosphate) from glycolysis is used by the cytosolic enzyme glycerol-3-phosphate dehydrogenase [NAD(+)] to synthesize sn-glycerol 3-phosphate. Second, the mitochondrial outer membrane enzyme glycerol-3-phosphate acyltransferase esterifies an acyl-group to the sn-1 position of sn-glycerol 3-phosphate to form 1-acyl-sn-glycerol 3-phosphate (lysophosphatidic acid or LPA). The next three steps are localized to the endoplasmic reticulum membrane. The enzyme 1-acyl-sn-glycerol-3-phosphate acyltransferase converts LPA into phosphatidic acid (1,2-diacyl-sn-glycerol 3-phosphate) by esterifying an acyl-group to the sn-2 position of the glycerol backbone. Next, magnesium-dependent phosphatidate phosphatase catalyzes the conversion of phosphatidic acid into diacylglycerol. Last, the enzyme diacylglycerol O-acyltransferase synthesizes triacylglycerol from diacylglycerol and a fatty acyl-CoA.

Reactions
1. NADH + Dihydroxyacetone phosphate + Hydrogen Ion => NAD + Glycerol 3-phosphate; enzyme: Glycerol-3-phosphate dehydrogenase [NAD(+)], cytoplasmic (GPD1)
2. Isodocosanoyl-CoA + Glycerol 3-phosphate => Coenzyme A + LPA(i-22:0/0:0); enzyme: Glycerol-3-phosphate acyltransferase 1, mitochondrial (GPAM)
3. Isoheneicosanoyl-CoA + LPA(i-22:0/0:0) => Coenzyme A + PA(i-22:0/i-21:0); enzyme: 1-acyl-sn-glycerol-3-phosphate acyltransferase alpha (AGPAT1)
4. Water + PA(i-22:0/i-21:0) => DG(i-22:0/i-21:0/0:0) + Phosphate; enzyme: Phosphatidate phosphatase LPIN1 (LPIN1)
5. DG(i-22:0/i-21:0/0:0) + Eicosanoyl-CoA => Coenzyme A + TG(i-22:0/i-21:0/20:0); enzyme: Diacylglycerol O-acyltransferase 1 (DGAT1)

Linked pathways
Glycolysis via Dihydroxyacetone phosphate

Proteins
Glycerol-3-phosphate acyltransferase 1, mitochondrial (GPAM, Q9HCL2); Glycerol-3-phosphate dehydrogenase [NAD(+)], cytoplasmic (GPD1, P21695); 1-acyl-sn-glycerol-3-phosphate acyltransferase alpha (AGPAT1, Q99943); Diacylglycerol O-acyltransferase 1 (DGAT1, O75907); Phosphatidate phosphatase LPIN1 (LPIN1, Q14693)

Metabolites
Coenzyme A; DG(i-22:0/i-21:0/0:0); Dihydroxyacetone phosphate; Eicosanoyl-CoA; Glycerol 3-phosphate; Hydrogen Ion; Isodocosanoyl-CoA; Isoheneicosanoyl-CoA; LPA(i-22:0/0:0); NAD; NADH; PA(i-22:0/i-21:0); Phosphate; TG(i-22:0/i-21:0/20:0); Water

References
PMID 18238778, PMID 21873652, PMID 16214399, PMID 8944226, PMID 24549054, PMID 7772607, PMID 14702039, PMID 17974005

Pathway: De Novo Triacylglycerol Biosynthesis TG(i-22:0/i-21:0/20:0) (SMP0042371, PW043275)